One subsystem of AGORA2 Staphylococcus epidermidis 528m, a genome-scale metabolic model of Staphylococcus epidermidis 528m, version 2.01: 3 reactions and 3 genes.

1. 6, 7-Dihydropteridine Reductase, EC 1.5.1.34
   6,7-dihydrobiopterin + proton + Nicotinamide adenine dinucleotide - reduced → Nicotinamide adenine dinucleotide + 5,6,7,8-tetrahydrobiopterin  (cytosol)
   Genes: H701_RS09475 or H701_RS08335

2. GTP Cyclohydrolase I, EC 3.5.4.16
   GTP + Water → 7,8-dihydroneopterin 3-triphosphate(4-) + Formate + proton  (cytosol)
   Genes: 1294272.3.2362_2.peg

3. NADPH:6, 7-Dihydropteridine Oxidoreductase Ec:1.5.1.34
   6,7-dihydrobiopterin + proton + Nicotinamide adenine dinucleotide phosphate - reduced → Nicotinamide adenine dinucleotide phosphate + 5,6,7,8-tetrahydrobiopterin  (cytosol)
   Genes: H701_RS09475 or H701_RS08335

Genes: H701_RS09475, H701_RS08335, 1294272.3.2362_2.peg

Subsystem: Tetrahydrobiopterin metabolism